output_orthofinder_from_UTI89 (PaulineGHG/aucomana): colanic acid (Escherichia coli K12) biosynthesis
Organism: an organism or community that the file does not name
4 reactions and 4 genes.

reaction | equation | compartment | EC | gene rule | PMID
RXN-11791: putative colanic acid biosynthsis UDP-glucose lipid carrier transferase | UDP-α-D-glucose + di-trans,octa-cis-undecaprenyl phosphate -> UMP + α-D-Glc-PP-Und | cytosol | - | ECIAI1_2122 | -
RXN0-7341: putative colanic biosynthesis glycosyl transferase | α-D-Glc-PP-Und + GDP-β-L-fucose -> α-L-Fuc-(1->3)-α-D-Glc-PP-Und + GDP + H+ | cytosol | - | ECIAI1_2125 | -
RXN0-7342: putative colanic acid biosynthesis acetyltransferase wcaF | acetyl-CoA + α-L-Fuc-(1->3)-α-D-Glc-PP-Und -> 2/3-O-Ac-α-L-Fuc-(1→3)-α-D-Glc-PP-Und + CoA | cytosol | - | ECIAI1_2129 | -
RXN0-7343: putative colanic acid biosynthesis glycosyl transferase | GDP-β-L-fucose + 2/3-O-Ac-α-L-Fuc-(1→3)-α-D-Glc-PP-Und -> α-L-Fuc-(1→4)-2/3-O-Ac-α-L-Fuc-(1→3)-α-D-Glc-PP-Und + GDP + H+ | cytosol | - | ECIAI1_2130 | -

Genes: ECIAI1_2122, ECIAI1_2125, ECIAI1_2129, ECIAI1_2130